KBase model GCF_000007605.1: Valine, leucine and isoleucine degradation
Organism: Chlamydia caviae GPIC
7 reactions and 1 gene.
The model file names no subsystems; reactions are grouped by the subsystem or pathway that their identifiers have in BiGG, VMH, KEGG or MetaCyc, so a group may be only a fragment of its pathway.

- H2O + NAD + L-Valine ⇌ NADH + NH3 + H+ + 3-Methyl-2-oxobutanoate in the cytosol. L-Valine:NAD+ oxidoreductase(deaminating) (EC 1.4.1.-, 1.4.1.23, 1.4.1.9), encoded by CCA_RS04240.
- H2O + NAD + L-Leucine ⇌ NADH + NH3 + H+ + 4MOP in the cytosol. L-leucine:NAD+ oxidoreductase(deaminating) (EC 1.4.1.9), encoded by CCA_RS04240.
- Acetyl-CoA + Propionyl-CoA → CoA + 2-Methylacetoacetyl-CoA in the cytosol. acetyl-CoA:propanoyl-CoA 2-C-acetyltransferase (EC 2.3.1.16, 2.3.1.9), no gene assigned.
- NADH + H+ + 2-Methylacetoacetyl-CoA → NAD + 2-methyl-3-hydroxy-butyryl-CoA in the cytosol. (2S,3S)-3-hydroxy-2-methylbutanoyl-CoA:NAD+ oxidoreductase (EC 1.1.1.178, 1.1.1.35), no gene assigned.
- 2-methyl-3-hydroxy-butyryl-CoA → H2O + Tiglyl-CoA in the cytosol. (2S,3S)-3-Hydroxy-2-methylbutanoyl-CoA hydro-liase (EC 4.2.1.17), no gene assigned.
- HMG-CoA → H2O + 3-Methylglutaconyl-CoA in the cytosol. (S)-3-Hydroxy-3-methylglutaryl-CoA hydro-lyase (trans-3-methylglutaconyl-CoA-forming) (EC 4.2.1.18), no gene assigned.
- ADP + Phosphate + H+ + 3-Methylglutaconyl-CoA → ATP + H2CO3 + Dimethylacryloyl-CoA in the cytosol. 3-Methylcrotonoyl-CoA:carbon-dioxide ligase (ADP-forming) (EC 6.4.1.4), no gene assigned.